One subsystem of 245018.3 (emmamglass/ProbioticsAndWomensHealth), a genome-scale metabolic model of Anaerostipes hadrus: 6 reactions and 4 genes.
The model file names no subsystems; reactions are grouped by the subsystem or pathway that their identifiers have in BiGG, VMH, KEGG or MetaCyc, so a group may be only a fragment of its pathway.
The model names genes by KEGG entries, such as bprl:CL2_24360. These are probably homologs, not this organism's own genes.

reaction | equation | compartment | EC | gene rule | PMID
Isocitrate Dehydrogenase (Nadp+) | NADP + Isocitrate => NADPH + CO2 + 2-Oxoglutarate | cytosol | 1.1.1.42 | bprl:CL2_24360 | -
(5-Glutamyl)-peptide:amino-acid 5-glutamyltransferase | R-S-Glutathione + H2O <=> R-S-Cysteinylglycine + L-Glutamate | cytosol | 2.3.2.2 | hpaz:K756_11830 | -
Glutathione Gamma-Glutamylaminopeptidase | H2O + GSH <=> L-Glutamate + Cys-Gly | cytosol | 2.3.2.2, 3.4.19.13 | hpaz:K756_11830 | -
L-cysteinylglycine dipeptidase | Cys-Gly + H2O <=> Glycine + L-Cysteine | cytosol | 3.4.11.1, 3.4.11.2, 3.4.11.23 | bprl:CL2_30310 or pru:PRU_0766 | -
Cytosol Aminopeptidase | R-S-Cysteinylglycine + H2O <=> R-S-Alanine + Glycine | cytosol | 3.4.11.1, 3.4.11.2, 3.4.11.23 | bprl:CL2_30310 or pru:PRU_0766 | -
Glutathione:L-Amino-Acid 5-Glutamyltransferase | L-Amino acid + GSH <=> (5-L-Glutamyl)-L-amino acid + Cys-Gly | cytosol | 2.3.2.2 | hpaz:K756_11830 | -

Genes: bprl:CL2_30310, pru:PRU_0766, bprl:CL2_24360, hpaz:K756_11830

Subsystem: Glutathione metabolism